Methane metabolism in an organism or community that the file does not name
Subsystem of bin5.mdl (vicru93/Community-scale-metabolic-modelling-in-AD), a genome-scale metabolic model of an organism or community that the file does not name. It holds 3 reactions and 4 genes.
The model file names no subsystems; reactions are grouped by the subsystem or pathway that their identifiers have in BiGG, VMH, KEGG or MetaCyc, so a group may be only a fragment of its pathway.

1. S-(hydroxymethyl)glutathione synthase (rxn04791_c0), EC 4.4.1.22
   GSH + Formaldehyde ⇌ S-(Hydroxymethyl)glutathione  (cytosol)
   Rhea 22489, 22491; KEGG R06982; MetaNetX MNXR99239

2. ATP:D-fructose-6-phosphate 1-phosphotransferase (rxn00545_c0), EC 2.7.1.11
   ATP + D-fructose-6-phosphate → ADP + H+ + D-fructose-1,6-bisphosphate  (cytosol)
   Genes: bin5_SPAdes_re-assembly_contigs.fa_assembly.RAST.CDS.1507 and bin5_SPAdes_re-assembly_contigs.fa_assembly.RAST.CDS.1507_mRNA
   Rhea 16112; KEGG R00756; MetaNetX MNXR138694

3. D-Fructose-1,6-bisphosphate 1-phosphohydrolase (rxn00549_c0), EC 3.1.3.11
   H2O + D-fructose-1,6-bisphosphate → Phosphate + D-fructose-6-phosphate  (cytosol)
   Genes: bin5_SPAdes_re-assembly_contigs.fa_assembly.RAST.CDS.368_mRNA and bin5_SPAdes_re-assembly_contigs.fa_assembly.RAST.CDS.368
   Rhea 11067, 11065; KEGG R00762; MetaNetX MNXR138346

Genes: bin5_SPAdes_re-assembly_contigs.fa_assembly.RAST.CDS.1507, bin5_SPAdes_re-assembly_contigs.fa_assembly.RAST.CDS.1507_mRNA, bin5_SPAdes_re-assembly_contigs.fa_assembly.RAST.CDS.368_mRNA, bin5_SPAdes_re-assembly_contigs.fa_assembly.RAST.CDS.368